One subsystem of Path2Models BMID000000141708, a genome-scale metabolic model of Thermincola potens (strain JR): 19 reactions and 26 genes.
The model assigns no subsystems; reactions are grouped by the KEGG pathway of their KEGG reaction, so a group may be only a fragment of its pathway. Arrows are two-way because the pipeline did not curate directions.

1. D-fructose-1,6-bisphosphate D-glyceraldehyde-3-phosphate-lyase (glycerone-phosphate-forming), EC 4.1.2.13
   D-fructofuranose 1,6-bisphosphate(4-) <-> D-glyceraldehyde 3-phosphate + glycerone phosphate  (intracellular)
   Genes: TherJR_2917 or MetaCyc_GHIM_2981_MONOMER

2. D-glyceraldehyde-3-phosphate:NAD+ oxidoreductase (phosphorylating), EC 1.2.1.12, 1.2.1.13, 1.2.1.59
   H(+) + NADH(2-) + 3-phosphonato-D-glyceroyl phosphate(4-) <-> D-glyceraldehyde 3-phosphate + NAD(+) + phosphate  (intracellular)
   Genes: TherJR_2711 or MetaCyc_GHIM_2774_MONOMER

3. D-glyceraldehyde-3-phosphate aldose-ketose-isomerase, EC 5.3.1.1
   glycerone phosphate <-> D-glyceraldehyde 3-phosphate  (intracellular)
   Genes: TherJR_2709 or MetaCyc_GHIM_2772_MONOMER

4. Sedoheptulose-7-phosphate:D-glyceraldehyde-3-phosphate glycolaldehyde transferase, EC 2.2.1.1
   sedoheptulose 7-phosphate(2-) + D-glyceraldehyde 3-phosphate <-> D-xylulose 5-phosphate(2-) + D-ribose 5-phosphate  (intracellular)
   Genes: TherJR_2764 or TherJR_2765 or MetaCyc_GHIM_2827_MONOMER or MetaCyc_GHIM_2828_MONOMER

5. D-ribose-5-phosphate aldose-ketose-isomerase, EC 5.3.1.20, 5.3.1.6
   D-ribulose 5-phosphate(2-) <-> D-ribose 5-phosphate  (intracellular)
   Genes: TherJR_2899 or MetaCyc_GHIM_2963_MONOMER

6. D-Ribulose-5-phosphate 3-epimerase, EC 5.1.3.1
   D-xylulose 5-phosphate(2-) <-> D-ribulose 5-phosphate(2-)  (intracellular)
   Genes: TherJR_1785 or MetaCyc_GHIM_1826_MONOMER

7. D-Fructose 6-phosphate:D-glyceraldehyde-3-phosphate glycolaldehyde transferase, EC 2.2.1.1
   D-xylulose 5-phosphate(2-) + D-erythrose 4-phosphate(2-) <-> D-glyceraldehyde 3-phosphate + beta-D-fructofuranose 6-phosphate(2-)  (intracellular)
   Genes: TherJR_2764 or TherJR_2765 or MetaCyc_GHIM_2827_MONOMER or MetaCyc_GHIM_2828_MONOMER

8. D-glyceraldehyde-3-phosphate:NADP+ oxidoreductase (phosphorylating), EC 1.2.1.13, 1.2.1.59
   H(+) + 3-phosphonato-D-glyceroyl phosphate(4-) + NADPH <-> NADP(+) + D-glyceraldehyde 3-phosphate + phosphate  (intracellular)
   Genes: TherJR_2711

9. D-Xylulose 5-phosphate D-glyceraldehyde-3-phosphate-lyase (adding phosphate; acetyl-phosphate-forming), EC 4.1.2.22, 4.1.2.9
   H2O + acetyl phosphate(2-) + D-glyceraldehyde 3-phosphate <-> D-xylulose 5-phosphate(2-) + phosphate  (intracellular)

10. (S)-Malate:NADP+ oxidoreductase(oxaloacetate-decarboxylating), EC 1.1.1.38, 1.1.1.39, 1.1.1.40, 4.1.1.3
   CO(2) + pyruvate + NADPH <-> NADP(+) + (S)-malate  (intracellular)
   Genes: MetaCyc_GHIM_1547_MONOMER

11. (S)-malate:NAD+ oxidoreductase (decarboxylating), EC 1.1.1.38, 1.1.1.39, 1.1.1.40, 4.1.1.3
   NAD(+) + (S)-malate <-> NADH(2-) + CO(2) + pyruvate  (intracellular)
   Genes: TherJR_1506 or MetaCyc_GHIM_1547_MONOMER

12. ATP:oxaloacetate carboxy-lyase (transphosphorylating;phosphoenolpyruvate-forming), EC 4.1.1.49
   CO(2) + ADP + phosphoenolpyruvate <-> ATP + oxaloacetate  (intracellular)

13. L-Aspartate:2-oxoglutarate aminotransferase, EC 2.6.1.1
   oxaloacetate + L-glutamate <-> 2-oxoglutarate + L-aspartate(1-)  (intracellular)
   Genes: TherJR_2387

14. L-Alanine:2-oxoglutarate aminotransferase, EC 2.6.1.2
   pyruvate + L-glutamate <-> 2-oxoglutarate + L-alanine zwitterion  (intracellular)
   Genes: TherJR_2387

15. (S)-malate:NAD+ oxidoreductase, EC 1.1.1.299, 1.1.1.37, 1.1.1.38
   H(+) + NADH(2-) + oxaloacetate <-> NAD(+) + (S)-malate  (intracellular)
   Genes: MetaCyc_GHIM_775_MONOMER

16. ATP:pyruvate,phosphate phosphotransferase, EC 2.7.9.1
   pyruvate + ATP + phosphate <-> H(+) + diphosphate(3-) + AMP + phosphoenolpyruvate  (intracellular)
   Genes: TherJR_2400 or MetaCyc_GHIM_2453_MONOMER

17. D-Fructose-1,6-bisphosphate 1-phosphohydrolase, EC 3.1.3.11
   H2O + D-fructofuranose 1,6-bisphosphate(4-) <-> beta-D-fructofuranose 6-phosphate(2-) + phosphate  (intracellular)
   Genes: TherJR_2914 or TherJR_2326 or TherJR_2349 or MetaCyc_GHIM_2978_MONOMER

18. Sedoheptulose 1,7-bisphosphate D-glyceraldehyde-3-phosphate-lyase, EC 4.1.2.-, 4.1.2.13
   D-erythrose 4-phosphate(2-) + glycerone phosphate <-> sedoheptulose 1,7-bisphosphate(4-)  (intracellular)
   Genes: TherJR_2917

19. ATP:3-phospho-D-glycerate 1-phosphotransferase, EC 2.7.2.3
   3-phosphonato-D-glyceroyl phosphate(4-) + ADP <-> 3-phospho-D-glycerate + ATP  (intracellular)
   Genes: TherJR_2710 or MetaCyc_GHIM_2773_MONOMER

Subsystem: Carbon fixation in photosynthetic organisms